Lactobacillus parabuchneri strain IPLA 11122 (Tjmoutinho/Lactobacillus): Reactions with no subsystem (part 1 of 2)
Organism: Lentilactobacillus parabuchneri
284 reactions and 212 genes.

1. N-Acyl-L-aspartate amidohydrolase, EC 3.5.1.15
   H2O + N-Acyl-L-aspartate ⇌ L-Aspartate + Carboxylic acid  (cytosol)
   Genes: 152331_._14_._peg_._117

2. aminopeptidase, EC 3.4.13.18
   H2O + gly-asp-L ⇌ Glycine + L-Aspartate  (cytosol)
   Genes: 152331_._14_._peg_._440

3. Gly-Phe aminopeptidase, EC 3.4.11.2
   H2O + Gly-Phe ⇌ Glycine + L-Phenylalanine  (cytosol)
   Genes: 152331_._14_._peg_._440

4. aminopeptidase, EC 3.4.13.18
   H2O + L-alanylglycine ⇌ Glycine + L-Alanine  (cytosol)
   Genes: 152331_._14_._peg_._440

5. Gly-Try aminopeptidase, EC 3.4.11.2
   H2O + Gly-Tyr ⇌ Glycine + L-Tyrosine  (cytosol)
   Genes: 152331_._14_._peg_._440

6. aminopeptidase, EC 3.4.13.18
   H2O + Gly-Gln ⇌ Glycine + L-Glutamine  (cytosol)
   Genes: 152331_._14_._peg_._440

7. Gly-Cys aminopeptidase, EC 3.4.11.2
   H2O + Gly-Cys ⇌ Glycine + L-Cysteine  (cytosol)
   Genes: 152331_._14_._peg_._440

8. methionyl aminopeptidase
   H2O + gly-glu-L ⇌ L-Glutamate + Glycine  (cytosol)
   Genes: 152331_._14_._peg_._440

9. 10-Formyltetrahydrofolate:L-glutamate ligase (ADP-forming), EC 6.3.2.12, 6.3.2.17
   ATP + L-Glutamate + 10-Formyltetrahydrofolate → ADP + Phosphate + H+ + 10-Formyl-THF-L-glutamate  (cytosol)
   Genes: (152331_._14_._peg_._1104 or 152331_._14_._peg_._974) and (152331_._14_._peg_._1104 or 152331_._14_._peg_._974)

10. methionyl aminopeptidase
   H2O + ala-L-glu-L ⇌ L-Glutamate + L-Alanine  (cytosol)
   Genes: 152331_._14_._peg_._440

11. 4-Hydroxy-L-glutamate:2-oxoglutarate aminotransferase, EC 2.6.1.23
   2-Oxoglutarate + 4-Hydroxy-L-glutamate ⇌ L-Glutamate + 4-Hydroxy-2-oxoglutarate  (cytosol)
   Genes: 152331_._14_._peg_._1277 or 152331_._14_._peg_._1911 or 152331_._14_._peg_._1953 or 152331_._14_._peg_._2324 or 152331_._14_._peg_._401

12. ATP:L-glutamate 1-phosphotransferase, EC 2.7.2.13
   ATP + L-Glutamate + H+ ⇌ ADP + L-Glutamyl 1-phosphate  (cytosol)
   Genes: 152331_._14_._peg_._156

13. GramPositiveBiomass auto biomass
   41.2914 ATP + 0.00793966 NAD + 0.00793966 NADP + 0.00793966 CoA + 0.00793966 FAD + 0.00793966 Pyridoxal phosphate + 0.00793966 S-Adenosyl-L-methionine + 0.261005 L-Glutamate + 0.00793966 Heme + 0.00793966 Mn2+ + 0.409331 Glycine + 0.00793966 Zn2+ + 0.267561 L-Alanine + 0.0424026 GTP + 0.323695 L-Lysine + 0.148326 L-Aspartate + 0.00793966 GSH + 0.00793966 Sulfate + 0.193398 L-Arginine + 0.0261242 CTP + 0.261005 L-Glutamine + 0.216753 L-Serine + 0.00793966 TPP + 0.00793966 Cu2+ + 0.113498 L-Methionine + 0.0282247 UTP + 0.00793966 Ca2+ + 0.0544956 L-Tryptophan + 0.176189 L-Phenylalanine + 41.257 H+ + 0.11104 L-Tyrosine + 0.056954 L-Cysteine + 0.00793966 Tetrahydrofolate + 0.00793966 Cl- + 0.34746 L-Leucine + 0.0151818 dATP + 0.00793966 Putrescine + 0.0819482 L-Histidine + 0.161028 L-Proline + 0.148326 L-Asparagine + 0.00793966 Co2+ + 0.307716 L-Valine + 0.186842 L-Threonine + 0.00793966 Calomide + 0.00793966 10-Formyltetrahydrofolate + 0.00793966 K+ + 0.00793966 Riboflavin + 0.0116934 dGTP + 0.00793966 Mg + 0.00793966 Spermidine + 0.270429 L-Isoleucine + 0.00793966 5-Methyltetrahydrofolate + 0.0116934 dCTP + 0.0151818 TTP + 0.00793966 Siroheme + 0.00180606 Bactoprenyl diphosphate + 0.00793966 Fe2+ + 0.00793966 fe3 + 0.00180606 tcam + 0.00793966 ACP + 0.00793966 2-Demethylmenaquinone 8 + 0.00793966 Menaquinone 8 + 0.00858713 phosphatidylethanolamine dioctadecanoyl + 0.00858713 Phosphatidylglycerol dioctadecanoyl + 0.00793966 Ubiquinone-8 + 0.00180606 Peptidoglycan polymer (n subunits) + 0.00180606 glycerol teichoic acid (n=45), linked, unsubstituted + 0.00180606 glycerol teichoic acid (n=45), linked, D-ala substituted + 0.00180606 glycerol teichoic acid (n=45), linked, glucose substituted + 0.00858713 Diisoheptadecanoylphosphatidylethanolamine + 0.00858713 Dianteisoheptadecanoylphosphatidylethanolamine + 0.00858713 Diisoheptadecanoylphosphatidylglycerol + 0.00858713 Dianteisoheptadecanoylphosphatidylglycerol + 0.00180606 Stearoyllipoteichoic acid (n=24), linked, unsubstituted + 0.00180606 Isoheptadecanoyllipoteichoic acid (n=24), linked, unsubstituted + 0.00180606 Anteisoheptadecanoyllipoteichoic acid (n=24), linked, unsubstituted + 0.00180606 Stearoyllipoteichoic acid (n=24), linked, glucose substituted + 0.00180606 Isoheptadecanoyllipoteichoic acid (n=24), linked, glucose substituted + 0.00180606 Anteisoheptadecanoyllipoteichoic acid (n=24), linked, glucose substituted + 0.00180606 Stearoyllipoteichoic acid (n=24), linked, N-acetyl-D-glucosamine + 0.00180606 Isoheptadecanoyllipoteichoic acid (n=24), linked, N-acetyl-D-glucosamine + 0.00180606 Anteisoheptadecanoyllipoteichoic acid (n=24), linked, N-acetyl-D-glucosamine + 0.00180606 Stearoyllipoteichoic acid (n=24), linked, D-alanine substituted + 0.00180606 Isoheptadecanoyllipoteichoic acid (n=24), linked, D-alanine substituted + 0.00180606 Anteisoheptadecanoyllipoteichoic acid (n=24), linked, D-alanine substituted + 0.00858713 Stearoylcardiolipin (B. subtilis) + 0.00858713 Isoheptadecanoylcardiolipin (B. subtilis) + 0.00858713 Anteisoheptadecanoylcardiolipin (B. subtilis) + Protein biosynthesis + DNA replication + RNA transcription → 45.354 H2O + 41.257 ADP + 41.2491 Phosphate + 0.184897 PPi + 0.00793966 Dimethylbenzimidazole + 0.00793966 Cobinamide + Biomass + 0.00793966 apo-ACP + 0.00722423 Peptidoglycan polymer (n-1 subunits)  (cytosol)

14. Teichoic acid (glucose substituted) export, EC 3.6.3.40
   Prenol-45n teichoic acid-glucose substituted + Peptidoglycan polymer (n-1 subunits) ⇌ H+ + Undecaprenylphosphate + glycerol teichoic acid (n=45), linked, glucose substituted  (cytosol)
   Genes: 152331_._14_._peg_._1214 and 152331_._14_._peg_._131

15. Teichoic acid (unsubstituted) export, EC 3.6.3.40
   Prenol-45n teichoic acid + Peptidoglycan polymer (n-1 subunits) ⇌ H+ + Undecaprenylphosphate + glycerol teichoic acid (n=45), linked, unsubstituted  (cytosol)
   Genes: 152331_._14_._peg_._1214 and 152331_._14_._peg_._131

16. Teichoic acid (D-alanine substituted) export, EC 3.6.3.40
   Prenol-45n teichoic acid-alanine substituted + Peptidoglycan polymer (n-1 subunits) ⇌ H+ + Undecaprenylphosphate + glycerol teichoic acid (n=45), linked, D-ala substituted  (cytosol)
   Genes: 152331_._14_._peg_._1214 and 152331_._14_._peg_._131

17. Peptidoglycan subunit synthesis
   Undecaprenyl-diphospho-N-acetylmuramoyl--N-acetylglucosamine-L-ala-D-glu-meso-2-6-diaminopimeloyl-D-ala-D-ala + Peptidoglycan polymer (n-1 subunits) ⇌ Bactoprenyl diphosphate + Peptidoglycan polymer (n subunits)  (cytosol)
   Genes: 152331_._14_._peg_._2099 or 152331_._14_._peg_._954

18. methionyl aminopeptidase
   H2O + ala-L-Thr-L ⇌ L-Alanine + L-Threonine  (cytosol)
   Genes: 152331_._14_._peg_._440

19. aminopeptidase, EC 3.4.13.18
   H2O + Ala-Gln ⇌ L-Alanine + L-Glutamine  (cytosol)
   Genes: 152331_._14_._peg_._440

20. aminopeptidase, EC 3.4.13.18
   H2O + ala-L-asp-L ⇌ L-Alanine + L-Aspartate  (cytosol)
   Genes: 152331_._14_._peg_._440

21. aminopeptidase, EC 3.4.13.18
   H2O + Ala-His ⇌ L-Alanine + L-Histidine  (cytosol)
   Genes: 152331_._14_._peg_._440

22. methionyl aminopeptidase
   H2O + H+ + met-L-ala-L ⇌ L-Alanine + L-Methionine  (cytosol)
   Genes: 152331_._14_._peg_._440

23. aminopeptidase, EC 3.4.13.18
   H2O + Gly-Met ⇌ Glycine + L-Methionine  (cytosol)
   Genes: 152331_._14_._peg_._440

24. Gly-Leu aminopeptidase, EC 3.4.11.2
   H2O + Gly-Leu ⇌ Glycine + L-Leucine  (cytosol)
   Genes: 152331_._14_._peg_._440

25. Glycodeoxycholate amidohydrolase, EC 3.5.1.24
   H2O + Glycodeoxycholate ⇌ Glycine + Deoxycholate  (cytosol)
   Genes: 152331_._14_._peg_._1005 or 152331_._14_._peg_._1208

26. methionyl aminopeptidase
   H2O + gly-asn-L ⇌ Glycine + L-Asparagine  (cytosol)
   Genes: 152331_._14_._peg_._440

27. Taurodeoxycholate amidohydrolase, EC 3.5.1.24
   H2O + Taurodeoxycholate ⇌ Taurine + Deoxycholate  (cytosol)
   Genes: 152331_._14_._peg_._1005 or 152331_._14_._peg_._1208

28. L-Histidinol:NAD+ oxidoreductase, EC 1.1.1.23
   H2O + 2 NAD + L-Histidinol ⇌ 2 NADH + 3 H+ + L-Histidine  (cytosol)
   Genes: 152331_._14_._peg_._2338

29. thiazole phosphate synthesis
   ATP + L-Tyrosine + L-Cysteine + 1-deoxy-D-xylulose5-phosphate → H2O + CO2 + PPi + AMP + L-Alanine + 2 H+ + 4-Methyl-5--2-phosphoethyl-thiazole + 4-Hydroxy-benzylalcohol  (cytosol)
   Genes: 152331_._14_._peg_._2427

30. O-Succinyl-L-homoserine succinate-lyase (adding cysteine), EC 2.5.1.48
   Succinate + H+ + Cystathionine ⇌ L-Cysteine + O-Succinyl-L-homoserine  (cytosol)
   Genes: 152331_._14_._peg_._2344

31. O-Acylcarnitine acylhydrolase, EC 3.1.1.28
   H2O + O-Acylcarnitine ⇌ Carboxylic acid + H+ + Carnitine  (cytosol)
   Genes: 152331_._14_._peg_._1625 or 152331_._14_._peg_._417

32. rxn07056, EC 3.5.1.1, 3.5.1.12, 3.5.1.19
   H2O + Amide ⇌ NH3 + Carboxylic acid  (cytosol)
   Genes: 152331_._14_._peg_._1741 or 152331_._14_._peg_._1916

33. isohexadecanoyl-lipoteichoic acid synthesis (n=24), linked, unsubstituted, EC 2.7.8.12
   24 CDPglycerol + Diglucosyl-1,2 diisohexadecanoylglycerol ⇌ 24 CMP + 24 H+ + Isohexadecanoyllipoteichoic acid (n=24), linked, unsubstituted  (cytosol)
   Genes: 152331_._14_._peg_._1215

34. isohexadecanoyl-lipoteichoic acid synthesis (n=24), unlinked, D-alanine substituted
   24 ATP + 24 D-Alanine + Isohexadecanoyllipoteichoic acid (n=24), linked, unsubstituted → 24 PPi + 24 AMP + 48 H+ + Isohexadecanoyllipoteichoic acid (n=24), linked, D-alanine substituted  (cytosol)
   Genes: 152331_._14_._peg_._2033

35. (S,S)-Butane-2,3-diol:NAD+ oxidoreductase
   NAD + (S,S)-2,3-Butanediol ⇌ NADH + H+ + (S)-Acetoin  (cytosol)
   Genes: 152331_._14_._peg_._944

36. [Acyl-carrier-protein] acetyltransferase
   CoA + Myristoyl-ACP ⇌ Myristoyl-CoA + ACP  (cytosol)
   Genes: 152331_._14_._peg_._1509

37. stearyl-ACP:[acyl-carrier-protein] transferase, EC 2.3.1.3
   CoA + H+ + Octodecanoyl-ACP ⇌ strcoa + ACP  (cytosol)
   Genes: 152331_._14_._peg_._1509

38. 13-methyl-tetra-decanoyl-ACP:[acyl-carrier-protein] transferase, EC 2.3.1.0
   CoA + 2 H+ + 13-methyl-tetra-decanoyl-ACP ⇌ fa3coa + ACP  (cytosol)
   Genes: 152331_._14_._peg_._1509

39. 2-methylbutanoyl-CoA:[acyl-carrier-protein] transferase, EC 2.3.1.0
   2-Methylbutyryl-CoA + ACP ⇌ CoA + H+ + 2-methylbutyryl-ACP  (cytosol)
   Genes: 152331_._14_._peg_._1509

40. 4-methyl-3-oxo-hexanoyl-ACP:malonyl-[acyl-carrier-protein] C-acyltransferase (decarboxylating), EC 2.3.1.0
   Malonyl-acyl-carrierprotein- + 2-methylbutyryl-ACP → CO2 + ACP + 4-methyl-3-oxo-hexanoyl-ACP  (cytosol)
   Genes: 152331_._14_._peg_._1507 and 152331_._14_._peg_._1511

41. 2-methylpropionyl-CoA:[acyl-carrier-protein] transferase, EC 2.3.1.0
   Isobutyryl-CoA + ACP ⇌ CoA + H+ + isobutyryl-ACP  (cytosol)
   Genes: 152331_._14_._peg_._1509

42. 2-methylpropionyl-ACP:malonyl-[acyl-carrier-protein] C-acyltransferase (decarboxylating), EC 2.3.1.0
   Malonyl-acyl-carrierprotein- + isobutyryl-ACP → CO2 + ACP + 4-methyl-3-oxo-pentanoyl-ACP  (cytosol)
   Genes: 152331_._14_._peg_._1507 and 152331_._14_._peg_._1511

43. 14-methyl-hexa-decanoyl-ACP:[acyl-carrier-protein] transferase, EC 2.3.1.0
   CoA + 2 H+ + 14-methyl-hexa-decanoyl-ACP ⇌ fa12coa + ACP  (cytosol)
   Genes: 152331_._14_._peg_._1509

44. anteisoheptadecanoyl-glycerol-3-phosphate O-acyltransferase, EC 2.3.1.15
   Glycerol-3-phosphate + fa12coa → CoA + 1-anteisoheptadecanoyl-sn-glycerol 3-phosphate  (cytosol)

45. anteisoheptadecanoyl-1-acylglycerol-3-phosphate O-acyltransferase, EC 2.3.1.51
   fa12coa + 1-anteisoheptadecanoyl-sn-glycerol 3-phosphate → CoA + H+ + 1,2-dianteisoheptadecanoyl-sn-glycerol 3-phosphate  (cytosol)

46. anteisoheptadecanoyl-Diacylglycerol kinase, EC 2.7.1.107
   ATP + 1,2-Dianteisoheptadecanoyl-sn-glycerol ⇌ ADP + 1,2-dianteisoheptadecanoyl-sn-glycerol 3-phosphate  (cytosol)
   Genes: 152331_._14_._peg_._1222

47. anteisoheptadecanoyl-phosphatidate cytidylyltransferase, EC 2.7.7.41
   CTP + 1,2-dianteisoheptadecanoyl-sn-glycerol 3-phosphate ⇌ PPi + H+ + CDP-1,2-dianteisoheptadecanoylglycerol  (cytosol)
   Genes: 152331_._14_._peg_._1182

48. anteisoheptadecanoyl-CDPdiacylglycerol:sn-glycerol-3-phosphate 3-phosphatidyltransferase, EC 2.7.8.5
   Glycerol-3-phosphate + CDP-1,2-dianteisoheptadecanoylglycerol ⇌ CMP + Dianteisoheptadecanoylphosphatidylglycerophosphate  (cytosol)
   Genes: 152331_._14_._peg_._1117

49. anteisoheptadecanoyl-Phosphatidylglycerophosphate phosphohydrolase, EC 3.1.3.27
   H2O + Dianteisoheptadecanoylphosphatidylglycerophosphate → Phosphate + H+ + Dianteisoheptadecanoylphosphatidylglycerol  (cytosol)

50. anteisoheptadecanoyl-cardiolipin synthase
   2 Dianteisoheptadecanoylphosphatidylglycerol → Glycerol + Anteisoheptadecanoylcardiolipin (B. subtilis)  (cytosol)

51. Glycerophosphodiester phosphodiesterase (Glycerophosphoglycerol), EC 3.1.4.46
   H2O + Glycerophosphoglycerol ⇌ H+ + Glycerol-3-phosphate + Glycerol  (cytosol)
   Genes: 152331_._14_._peg_._2000 or 152331_._14_._peg_._2010 or 152331_._14_._peg_._2160 or 152331_._14_._peg_._616

52. isopentadecanoyl-CDPdiacylglycerol:sn-glycerol-3-phosphate 3-phosphatidyltransferase, EC 2.7.8.5
   Glycerol-3-phosphate + CDP-1,2-diisopentadecanoylglycerol ⇌ CMP + Diisopentadecanoylphosphatidylglycerophosphate  (cytosol)
   Genes: 152331_._14_._peg_._1117

53. anteisopentadecanoyl-CDPdiacylglycerol:sn-glycerol-3-phosphate 3-phosphatidyltransferase, EC 2.7.8.5
   Glycerol-3-phosphate + CDP-1,2-dianteisopentadecanoylglycerol ⇌ CMP + Dianteisopentadecanoylphosphatidylglycerophosphate  (cytosol)
   Genes: 152331_._14_._peg_._1117

54. Phosphatidylglycerol synthase (n-C16:0), EC 2.7.8.5
   Glycerol-3-phosphate + CDP-1,2-dihexadecanoylglycerol ⇌ CMP + Phosphatidylglycerophosphate dihexadecanoyl  (cytosol)
   Genes: 152331_._14_._peg_._1117

55. Phosphatidylglycerol synthase (n-C18:1), EC 2.7.8.5
   Glycerol-3-phosphate + CDP-1,2-dioctadec-11-enoylglycerol ⇌ CMP + Phosphatidylglycerophosphate dioctadec-11-enoyl  (cytosol)
   Genes: 152331_._14_._peg_._1117

56. isohexadecanoyl-CDPdiacylglycerol:sn-glycerol-3-phosphate 3-phosphatidyltransferase, EC 2.7.8.5
   Glycerol-3-phosphate + CDP-1,2-diisohexadecanoylglycerol ⇌ CMP + Diisohexadecanoylphosphatidylglycerophosphate  (cytosol)
   Genes: 152331_._14_._peg_._1117

57. Phosphatidylglycerol synthase (n-C18:0), EC 2.7.8.5
   Glycerol-3-phosphate + CDP-1,2-dioctadecanoylglycerol ⇌ CMP + Phosphatidylglycerophosphate dioctadecanoyl  (cytosol)
   Genes: 152331_._14_._peg_._1117

58. Phosphatidylglycerol synthase (n-C14:1), EC 2.7.8.5
   Glycerol-3-phosphate + CDP-1,2-ditetradec-7-enoylglycerol ⇌ CMP + Phosphatidylglycerophosphate ditetradec-7-enoyl  (cytosol)
   Genes: 152331_._14_._peg_._1117

59. Phosphatidylglycerol synthase (n-C14:0), EC 2.7.8.5
   Glycerol-3-phosphate + CDP-1,2-ditetradecanoylglycerol ⇌ CMP + Phosphatidylglycerophosphate ditetradecanoyl  (cytosol)
   Genes: 152331_._14_._peg_._1117

60. isoheptadecanoyl-CDPdiacylglycerol:sn-glycerol-3-phosphate 3-phosphatidyltransferase, EC 2.7.8.5
   Glycerol-3-phosphate + CDP-1,2-diisoheptadecanoylglycerol ⇌ CMP + Diisoheptadecanoylphosphatidylglycerophosphate  (cytosol)
   Genes: 152331_._14_._peg_._1117

61. isoheptadecanoyl-Phosphatidylglycerophosphate phosphohydrolase, EC 3.1.3.27
   H2O + Diisoheptadecanoylphosphatidylglycerophosphate → Phosphate + H+ + Diisoheptadecanoylphosphatidylglycerol  (cytosol)

62. isoheptadecanoyl-cardiolipin synthase
   2 Diisoheptadecanoylphosphatidylglycerol → Glycerol + Isoheptadecanoylcardiolipin (B. subtilis)  (cytosol)

63. isotetradecanoyl-CDPdiacylglycerol:sn-glycerol-3-phosphate 3-phosphatidyltransferase, EC 2.7.8.5
   Glycerol-3-phosphate + CDP-1,2-diisotetradecanoylglycerol ⇌ CMP + Diisotetradecanoylphosphatidylglycerophosphate  (cytosol)
   Genes: 152331_._14_._peg_._1117

64. Phosphatidylglycerol synthase (n-C12:0), EC 2.7.8.5
   Glycerol-3-phosphate + CDP-1,2-didodecanoylglycerol ⇌ CMP + Phosphatidylglycerophosphate didodecanoyl  (cytosol)
   Genes: 152331_._14_._peg_._1117

65. Phosphatidylglycerol synthase (n-C16:1), EC 2.7.8.5
   Glycerol-3-phosphate + CDP-1,2-dihexadec-9-enoylglycerol ⇌ CMP + Phosphatidylglycerophosphate dihexadec-9-enoyl  (cytosol)
   Genes: 152331_._14_._peg_._1117

66. isoheptadecanoyl-glycerol-3-phosphate O-acyltransferase, EC 2.3.1.15
   Glycerol-3-phosphate + fa11coa → CoA + 1-isoheptadecanoyl-sn-glycerol 3-phosphate  (cytosol)

67. isoheptadecanoyl-1-acylglycerol-3-phosphate O-acyltransferase, EC 2.3.1.51
   fa11coa + 1-isoheptadecanoyl-sn-glycerol 3-phosphate → CoA + H+ + 1,2-diisoheptadecanoyl-sn-glycerol 3-phosphate  (cytosol)

68. isoheptadecanoyl-Diacylglycerol kinase, EC 2.7.1.107
   ATP + 1,2-Diisoheptadecanoyl-sn-glycerol ⇌ ADP + 1,2-diisoheptadecanoyl-sn-glycerol 3-phosphate  (cytosol)
   Genes: 152331_._14_._peg_._1222

69. isoheptadecanoyl-phosphatidate cytidylyltransferase, EC 2.7.7.41
   CTP + 1,2-diisoheptadecanoyl-sn-glycerol 3-phosphate ⇌ PPi + H+ + CDP-1,2-diisoheptadecanoylglycerol  (cytosol)
   Genes: 152331_._14_._peg_._1182

70. isoheptadecanoyl-CDPdiacylglycerol-serine O-phosphatidyltransferase, EC 2.7.8.8
   L-Serine + CDP-1,2-diisoheptadecanoylglycerol → CMP + 2 H+ + Diisoheptadecanoylphosphatidylserine  (cytosol)

71. isoheptadecanoyl-phosphatidylserine decarboxylase, EC 4.1.1.65
   2 H+ + Diisoheptadecanoylphosphatidylserine → CO2 + Diisoheptadecanoylphosphatidylethanolamine  (cytosol)

72. Lysophospholipase L2 (2-acylglycerophosphotidate, n-C18:0), EC 3.1.1.5
   2 H+ + Glycerol-3-phosphate + ocdca → H2O + 2-octadecanoyl-sn-glycerol 3-phosphate  (cytosol)

73. Phospholipase A1 (phosphatidate, n-C18:0) (periplasm), EC 3.1.1.32
   H+ + ocdca + 2-octadecanoyl-sn-glycerol 3-phosphate → H2O + 1,2-dioctadecanoyl-sn-glycerol 3-phosphate  (cytosol)

74. CDP-diacylglycerol synthetase (n-C18:0), EC 2.7.7.41
   CTP + 1,2-dioctadecanoyl-sn-glycerol 3-phosphate ⇌ PPi + H+ + CDP-1,2-dioctadecanoylglycerol  (cytosol)
   Genes: 152331_._14_._peg_._1182

75. diacylglycerol kinase (n-C18:0), EC 2.7.1.107
   ATP + 1,2-Diacyl-sn-glycerol dioctadecanoyl ⇌ ADP + 1,2-dioctadecanoyl-sn-glycerol 3-phosphate  (cytosol)
   Genes: 152331_._14_._peg_._1222

76. anteisoheptadecanoyl-CDPdiacylglycerol-serine O-phosphatidyltransferase, EC 2.7.8.8
   L-Serine + CDP-1,2-dianteisoheptadecanoylglycerol → CMP + 2 H+ + Dianteisoheptadecanoylphosphatidylserine  (cytosol)

77. anteisoheptadecanoyl-phosphatidylserine decarboxylase, EC 4.1.1.65
   2 H+ + Dianteisoheptadecanoylphosphatidylserine → CO2 + Dianteisoheptadecanoylphosphatidylethanolamine  (cytosol)

78. 12-methyl-tetra-decanoyl-ACP:[acyl-carrier-protein] transferase, EC 2.3.1.0
   CoA + 2 H+ + 12-methyl-tetra-decanoyl-ACP ⇌ fa4coa + ACP  (cytosol)
   Genes: 152331_._14_._peg_._1509

79. 12-methyl-tridecanoyl-ACP:[acyl-carrier-protein] transferase, EC 2.3.1.0
   CoA + 2 H+ + 12-methyl-tridecanoyl-ACP ⇌ fa1coa + ACP  (cytosol)
   Genes: 152331_._14_._peg_._1509

80. 15-methyl-hexa-decanoyl-ACP:[acyl-carrier-protein] transferase, EC 2.3.1.0
   CoA + 2 H+ + 15-methyl-hexa-decanoyl-ACP ⇌ fa11coa + ACP  (cytosol)
   Genes: 152331_._14_._peg_._1509

81. 14-methyl-pentadecanoyl-ACP:[acyl-carrier-protein] transferase, EC 2.3.1.0
   CoA + 2 H+ + 14-methyl-pentadecanoyl-ACP ⇌ fa6coa + ACP  (cytosol)
   Genes: 152331_._14_._peg_._1509

82. 3-methylbutanoyl-CoA:[acyl-carrier-protein] transferase, EC 2.3.1.0
   Isovaleryl-CoA + ACP ⇌ CoA + H+ + isovaleryl-ACP  (cytosol)
   Genes: 152331_._14_._peg_._1509

83. 3-methylbutanoyl-ACP:malonyl-[acyl-carrier-protein] C-acyltransferase (decarboxylating), EC 2.3.1.0
   Malonyl-acyl-carrierprotein- + isovaleryl-ACP → CO2 + ACP + 5-methyl-3-oxo-hexanoyl-ACP  (cytosol)
   Genes: 152331_._14_._peg_._1507 and 152331_._14_._peg_._1511

84. 5-methyl-3-oxo-hexanoyl-ACP:NADP+ oxidoreductase, EC 1.1.1.0
   NADPH + H+ + 5-methyl-3-oxo-hexanoyl-ACP → NADP + 5-methyl-3-hydroxy-hexanoyl-ACP  (cytosol)

85. 5-methyl-3-hydroxy-hexanoyl-ACP hydro-lyase, EC 4.2.1.0
   5-methyl-3-hydroxy-hexanoyl-ACP → H2O + 5-methyl-trans-hex-2-enoyl-ACP  (cytosol)

86. 5-methyl-trans-hex-2-enoyl-ACP:NAD+ oxidoreductase (A-specific), EC 1.3.1.0
   NADH + H+ + 5-methyl-trans-hex-2-enoyl-ACP → NAD + 5-methyl-hexanoyl-ACP  (cytosol)
   Genes: 152331_._14_._peg_._1517

87. 5-methyl-hexanoyl-ACP:malonyl-[acyl-carrier-protein] C-acyltransferase (decarboxylating), EC 2.3.1.0
   Malonyl-acyl-carrierprotein- + 5-methyl-hexanoyl-ACP → CO2 + ACP + 7-methyl-3-oxo-octanoyl-ACP  (cytosol)
   Genes: 152331_._14_._peg_._1507 and 152331_._14_._peg_._1511

88. 7-methyl-3-oxo-octanoyl-ACP:NADP+ oxidoreductase, EC 1.1.1.0
   NADPH + H+ + 7-methyl-3-oxo-octanoyl-ACP → NADP + 7-methyl-3-hydroxy-octanoyl-ACP  (cytosol)

89. 7-methyl-3-hydroxy-octanoyl-ACP hydro-lyase, EC 4.2.1.0
   7-methyl-3-hydroxy-octanoyl-ACP → H2O + 7-methyl-trans-oct-2-enoyl-ACP  (cytosol)

90. 7-methyl-trans-oct-2-enoyl-ACP:NAD+ oxidoreductase (A-specific), EC 1.3.1.0
   NADH + H+ + 7-methyl-trans-oct-2-enoyl-ACP → NAD + 7-methyl-octanoyl-ACP  (cytosol)
   Genes: 152331_._14_._peg_._1517

91. 7-methyl-octanoyl-ACP:malonyl-[acyl-carrier-protein] C-acyltransferase (decarboxylating), EC 2.3.1.0
   Malonyl-acyl-carrierprotein- + 7-methyl-octanoyl-ACP → CO2 + ACP + 9-methyl-3-oxo-decanoyl-ACP  (cytosol)
   Genes: 152331_._14_._peg_._1507 and 152331_._14_._peg_._1511

92. 9-methyl-3-oxo-decanoyl-ACP:NADP+ oxidoreductase, EC 1.1.1.0
   NADPH + H+ + 9-methyl-3-oxo-decanoyl-ACP → NADP + 9-methyl-3-hydroxy-decanoyl-ACP  (cytosol)

93. 9-methyl-3-hydroxy-decanoyl-ACP hydro-lyase, EC 4.2.1.0
   9-methyl-3-hydroxy-decanoyl-ACP → H2O + 9-methyl-trans-dec-2-enoyl-ACP  (cytosol)

94. 9-methyl-trans-dec-2-enoyl-ACP:NAD+ oxidoreductase (A-specific), EC 1.3.1.0
   NADH + H+ + 9-methyl-trans-dec-2-enoyl-ACP → NAD + 9-methyl-decanoyl-ACP  (cytosol)
   Genes: 152331_._14_._peg_._1517

95. 9-methyl-decanoyl-ACP:malonyl-[acyl-carrier-protein] C-acyltransferase (decarboxylating), EC 2.3.1.0
   Malonyl-acyl-carrierprotein- + 9-methyl-decanoyl-ACP → CO2 + ACP + 11-methyl-3-oxo-dodecanoyl-ACP  (cytosol)
   Genes: 152331_._14_._peg_._1507 and 152331_._14_._peg_._1511

96. 11-methyl-3-oxo-dodecanoyl-ACP:NADP+ oxidoreductase, EC 1.1.1.0
   NADPH + H+ + 11-methyl-3-oxo-dodecanoyl-ACP → NADP + 11-methyl-3-hydroxy-dodecanoyl-ACP  (cytosol)

97. 11-methyl-3-hydroxy-dodecanoyl-ACP hydro-lyase, EC 4.2.1.0
   11-methyl-3-hydroxy-dodecanoyl-ACP → H2O + 11-methyl-trans-dodec-2-enoyl-ACP  (cytosol)

98. 11-methyl-trans-dodec-2-enoyl-ACP:NAD+ oxidoreductase (A-specific), EC 1.3.1.0
   NADH + H+ + 11-methyl-trans-dodec-2-enoyl-ACP → NAD + 11-methyl-dodecanoyl-ACP  (cytosol)
   Genes: 152331_._14_._peg_._1517

99. 11-methyl-dodecanoyl-ACP:malonyl-[acyl-carrier-protein] C-acyltransferase (decarboxylating), EC 2.3.1.0
   Malonyl-acyl-carrierprotein- + 11-methyl-dodecanoyl-ACP → CO2 + ACP + 13-methyl-3-oxo-tetra-decanoyl-ACP  (cytosol)
   Genes: 152331_._14_._peg_._1507 and 152331_._14_._peg_._1511

100. 13-methyl-3-oxo-tetra-decanoyl-ACP:NADP+ oxidoreductase, EC 1.1.1.0
   NADPH + H+ + 13-methyl-3-oxo-tetra-decanoyl-ACP → NADP + 13-methyl-3-hydroxy-tetra-decanoyl-ACP  (cytosol)

101. 13-methyl-3-hydroxy-tetra-decanoyl-ACP hydro-lyase, EC 4.2.1.0
   13-methyl-3-hydroxy-tetra-decanoyl-ACP → H2O + 13-methyl-trans-tetra-dec-2-enoyl-ACP  (cytosol)

102. 13-methyl-trans-tetra-dec-2-enoyl-ACP:NAD+ oxidoreductase (A-specific), EC 1.3.1.0
   NADH + H+ + 13-methyl-trans-tetra-dec-2-enoyl-ACP → NAD + 13-methyl-tetra-decanoyl-ACP  (cytosol)
   Genes: 152331_._14_._peg_._1517

103. 13-methyl-tetra-decanoyl-ACP:malonyl-[acyl-carrier-protein] C-acyltransferase (decarboxylating), EC 2.3.1.0
   Malonyl-acyl-carrierprotein- + 13-methyl-tetra-decanoyl-ACP → CO2 + ACP + 15-methyl-3-oxo-hexa-decanoyl-ACP  (cytosol)
   Genes: 152331_._14_._peg_._1507 and 152331_._14_._peg_._1511

104. 15-methyl-3-oxo-hexa-decanoyl-ACP:NADP+ oxidoreductase, EC 1.1.1.0
   NADPH + H+ + 15-methyl-3-oxo-hexa-decanoyl-ACP → NADP + 15-methyl-3-hydroxy-hexa-decanoyl-ACP  (cytosol)

105. 15-methyl-3-hydroxy-hexa-decanoyl-ACP hydro-lyase, EC 4.2.1.0
   15-methyl-3-hydroxy-hexa-decanoyl-ACP → H2O + 15-methyl-trans-hexa-dec-2-enoyl-ACP  (cytosol)

106. 15-methyl-trans-hexa-dec-2-enoyl-ACP:NAD+ oxidoreductase (A-specific), EC 1.3.1.0
   NADH + H+ + 15-methyl-trans-hexa-dec-2-enoyl-ACP → NAD + 15-methyl-hexa-decanoyl-ACP  (cytosol)
   Genes: 152331_._14_._peg_._1517

107. 4-methyl-3-oxo-hexanoyl-ACP:NADP+ oxidoreductase, EC 1.1.1.0
   NADPH + H+ + 4-methyl-3-oxo-hexanoyl-ACP → NADP + 4-methyl-3-hydroxy-hexanoyl-ACP  (cytosol)

108. 4-methyl-3-hydroxy-hexanoyl-ACP hydro-lyase, EC 4.2.1.0
   4-methyl-3-hydroxy-hexanoyl-ACP → H2O + 4-methyl-trans-hex-2-enoyl-ACP  (cytosol)

109. 4-methyl-trans-hex-2-enoyl-ACP:NAD+ oxidoreductase (A-specific), EC 1.3.1.0
   NADH + H+ + 4-methyl-trans-hex-2-enoyl-ACP → NAD + 4-methyl-hexanoyl-ACP  (cytosol)
   Genes: 152331_._14_._peg_._1517

110. 4-methyl-hexanoyl-ACP:malonyl-[acyl-carrier-protein] C-acyltransferase (decarboxylating), EC 2.3.1.0
   Malonyl-acyl-carrierprotein- + 4-methyl-hexanoyl-ACP → CO2 + ACP + 6-methyl-3-oxo-octanoyl-ACP  (cytosol)
   Genes: 152331_._14_._peg_._1507 and 152331_._14_._peg_._1511

111. 6-methyl-3-oxo-octanoyl-ACP:NADP+ oxidoreductase, EC 1.1.1.0
   NADPH + H+ + 6-methyl-3-oxo-octanoyl-ACP → NADP + 6-methyl-3-hydroxy-octanoyl-ACP  (cytosol)

112. 6-methyl-3-hydroxy-octanoyl-ACP hydro-lyase, EC 4.2.1.0
   6-methyl-3-hydroxy-octanoyl-ACP → H2O + 6-methyl-trans-oct-2-enoyl-ACP  (cytosol)

113. 6-methyl-trans-oct-2-enoyl-ACP:NAD+ oxidoreductase (A-specific), EC 1.3.1.0
   NADH + H+ + 6-methyl-trans-oct-2-enoyl-ACP → NAD + 6-methyl-octanoyl-ACP  (cytosol)
   Genes: 152331_._14_._peg_._1517

114. 6-methyl-octanoyl-ACP:malonyl-[acyl-carrier-protein] C-acyltransferase (decarboxylating), EC 2.3.1.0
   Malonyl-acyl-carrierprotein- + 6-methyl-octanoyl-ACP → CO2 + ACP + 8-methyl-3-oxo-decanoyl-ACP  (cytosol)
   Genes: 152331_._14_._peg_._1507 and 152331_._14_._peg_._1511

115. 8-methyl-3-oxo-decanoyl-ACP:NADP+ oxidoreductase, EC 1.1.1.0
   NADPH + H+ + 8-methyl-3-oxo-decanoyl-ACP → NADP + 8-methyl-3-hydroxy-decanoyl-ACP  (cytosol)

116. 8-methyl-3-hydroxy-decanoyl-ACP hydro-lyase, EC 4.2.1.0
   8-methyl-3-hydroxy-decanoyl-ACP → H2O + 8-methyl-trans-dec-2-enoyl-ACP  (cytosol)

117. 8-methyl-trans-dec-2-enoyl-ACP:NAD+ oxidoreductase (A-specific), EC 1.3.1.0
   NADH + H+ + 8-methyl-trans-dec-2-enoyl-ACP → NAD + 8-methyl-decanoyl-ACP  (cytosol)
   Genes: 152331_._14_._peg_._1517

118. 8-methyl-decanoyl-ACP:malonyl-[acyl-carrier-protein] C-acyltransferase (decarboxylating), EC 2.3.1.0
   Malonyl-acyl-carrierprotein- + 8-methyl-decanoyl-ACP → CO2 + ACP + 10-methyl-3-oxo-dodecanoyl-ACP  (cytosol)
   Genes: 152331_._14_._peg_._1507 and 152331_._14_._peg_._1511

119. 10-methyl-3-oxo-dodecanoyl-ACP:NADP+ oxidoreductase, EC 1.1.1.0
   NADPH + H+ + 10-methyl-3-oxo-dodecanoyl-ACP → NADP + 10-methyl-3-hydroxy-dodecanoyl-ACP  (cytosol)

120. 10-methyl-3-hydroxy-dodecanoyl-ACP hydro-lyase, EC 4.2.1.0
   10-methyl-3-hydroxy-dodecanoyl-ACP → H2O + 10-methyl-trans-dodec-2-enoyl-ACP  (cytosol)

121. 10-methyl-trans-dodec-2-enoyl-ACP:NAD+ oxidoreductase (A-specific), EC 1.3.1.0
   NADH + H+ + 10-methyl-trans-dodec-2-enoyl-ACP → NAD + 10-methyl-dodecanoyl-ACP  (cytosol)
   Genes: 152331_._14_._peg_._1517

122. 10-methyl-dodecanoyl-ACP:malonyl-[acyl-carrier-protein] C-acyltransferase (decarboxylating), EC 2.3.1.0
   Malonyl-acyl-carrierprotein- + 10-methyl-dodecanoyl-ACP → CO2 + ACP + 12-methyl-3-oxo-tetra-decanoyl-ACP  (cytosol)
   Genes: 152331_._14_._peg_._1507 and 152331_._14_._peg_._1511

123. 12-methyl-3-oxo-tetra-decanoyl-ACP:NADP+ oxidoreductase, EC 1.1.1.0
   NADPH + H+ + 12-methyl-3-oxo-tetra-decanoyl-ACP → NADP + 12-methyl-3-hydroxy-tetra-decanoyl-ACP  (cytosol)

124. 12-methyl-3-hydroxy-tetra-decanoyl-ACP hydro-lyase, EC 4.2.1.0
   12-methyl-3-hydroxy-tetra-decanoyl-ACP → H2O + 12-methyl-trans-tetra-dec-2-enoyl-ACP  (cytosol)

125. 12-methyl-trans-tetra-dec-2-enoyl-ACP:NAD+ oxidoreductase (A-specific), EC 1.3.1.0
   NADH + H+ + 12-methyl-trans-tetra-dec-2-enoyl-ACP → NAD + 12-methyl-tetra-decanoyl-ACP  (cytosol)
   Genes: 152331_._14_._peg_._1517

126. 12-methyl-tetra-decanoyl-ACP:malonyl-[acyl-carrier-protein] C-acyltransferase (decarboxylating), EC 2.3.1.0
   Malonyl-acyl-carrierprotein- + 12-methyl-tetra-decanoyl-ACP → CO2 + ACP + 14-methyl-3-oxo-hexa-decanoyl-ACP  (cytosol)
   Genes: 152331_._14_._peg_._1507 and 152331_._14_._peg_._1511

127. 14-methyl-3-oxo-hexa-decanoyl-ACP:NADP+ oxidoreductase, EC 1.1.1.0
   NADPH + H+ + 14-methyl-3-oxo-hexa-decanoyl-ACP → NADP + 14-methyl-3-hydroxy-hexa-decanoyl-ACP  (cytosol)

128. 14-methyl-3-hydroxy-hexa-decanoyl-ACP hydro-lyase, EC 4.2.1.0
   14-methyl-3-hydroxy-hexa-decanoyl-ACP → H2O + 14-methyl-trans-hexa-dec-2-enoyl-ACP  (cytosol)

129. 14-methyl-trans-hexa-dec-2-enoyl-ACP:NAD+ oxidoreductase (A-specific), EC 1.3.1.0
   NADH + H+ + 14-methyl-trans-hexa-dec-2-enoyl-ACP → NAD + 14-methyl-hexa-decanoyl-ACP  (cytosol)
   Genes: 152331_._14_._peg_._1517

130. DNA replication
   → DNA replication  (cytosol)
   Genes: (152331_._14_._peg_._1654 or 152331_._14_._peg_._303) and 152331_._14_._peg_._1235 and 152331_._14_._peg_._1240 and 152331_._14_._peg_._1241 and 152331_._14_._peg_._1250 and 152331_._14_._peg_._1264 and 152331_._14_._peg_._1487 and 152331_._14_._peg_._1659 and 152331_._14_._peg_._1660 and 152331_._14_._peg_._1663 and 152331_._14_._peg_._1664 and 152331_._14_._peg_._207 and 152331_._14_._peg_._2120 and 152331_._14_._peg_._213 and 152331_._14_._peg_._2187 and 152331_._14_._peg_._2202 and 152331_._14_._peg_._2216 and 152331_._14_._peg_._2217 and 152331_._14_._peg_._2382

131. ATP:guanidinoethyyl-methyl-phosphate phosphotransferase, EC 2.7.3.7
   ATP + Guanidinoethyl methyl phosphate ⇌ ADP + H+ + N'-Phosphoguanidinoethyl methyl phosphate  (cytosol)
   Genes: 152331_._14_._peg_._890

132. O-Succinylbenzoyl-CoA 1,4-dihydroxy-2-naphthoate-lyase, EC 4.1.3.36
   Succinylbenzoyl-CoA → CoA + 1-4-Dihydroxy-2-naphthoate  (cytosol)
   Genes: 152331_._14_._peg_._877

133. ATP:D-ribose-5-phosphate 1-phosphotransferase, EC 2.7.1.18
   ATP + H+ + ribose-5-phosphate ⇌ ADP + Ribose 1,5-bisphosphate  (cytosol)
   Genes: 152331_._14_._peg_._1058

134. rxn03463, EC 2.4.99.8
   CMP-N-acetylneuraminate + GT1a ⇌ CMP + H+ + GQ1  (cytosol)
   Genes: 152331_._14_._peg_._2179

135. Acylneuraminyl hydrolase, EC 3.2.1.18
   Neu5Ac + GT1b ⇌ H2O + GQ1  (cytosol)
   Genes: 152331_._14_._peg_._1700

136. Lactose galactohydrolase, EC 3.2.1.108, 3.2.1.23
   H2O + LACT ⇌ D-Glucose + Galactose  (cytosol)
   Genes: 152331_._14_._peg_._2298 or 152331_._14_._peg_._2299

137. Maltodextrin glucosidase (maltopentaose)
   H2O + Maltopentaose ⇌ D-Glucose + Maltotetraose  (cytosol)
   Genes: 152331_._14_._peg_._1351

138. D-Glucose-1-phosphate:D-glucose-1-phosphate 6-phosphotransferase, EC 2.7.1.41
   2 H+ + 2 Glucose-1-phosphate ⇌ D-Glucose + D-glucose-1,6-biphosphate  (cytosol)
   Genes: 152331_._14_._peg_._1608 or 152331_._14_._peg_._2306 or 152331_._14_._peg_._2334

139. Maltodextrin glucosidase (maltohexaose)
   H2O + Maltohexaose ⇌ D-Glucose + Maltopentaose  (cytosol)
   Genes: 152331_._14_._peg_._1351

140. Maltodextrin glucosidase (maltotetraose)
   H2O + Maltotetraose ⇌ D-Glucose + Amylotriose  (cytosol)
   Genes: 152331_._14_._peg_._1351

141. D-glucose aldose-ketose-isomerase, EC 5.3.1.5
   D-Glucose ⇌ D-Fructose  (cytosol)
   Genes: 152331_._14_._peg_._625